KBase model GCF_000184435.1: Phenylalanine, tyrosine and tryptophan biosynthesis
Organism: Mycolicibacterium gilvum Spyr1
19 reactions and 18 genes.
The model file names no subsystems; reactions are grouped by the subsystem or pathway that their identifiers have in BiGG, VMH, KEGG or MetaCyc, so a group may be only a fragment of its pathway.

reaction | equation | compartment | EC | gene rule | PMID
rxn00526_c0: L-arogenate:NADP+ oxidoreductase | NADP + Pretyrosine => NADPH + CO2 + L-Tyrosine | cytosol | 1.3.1.78, 1.3.1.79 | MSPYR1_RS24420 | -
rxn01739_c0: ATP:shikimate 3-phosphotransferase | ATP + Shikimate <=> ADP + H+ + 3-phosphoshikimate | cytosol | 2.7.1.71 | MSPYR1_RS15255 | -
rxn02476_c0: Phosphoenolpyruvate:3-phosphoshikimate 5-O-(1-carboxyvinyl)-transferase | Phosphoenolpyruvate + 3-phosphoshikimate <=> Phosphate + 5-O--1-Carboxyvinyl-3-phosphoshikimate | cytosol | 2.5.1.19 | MSPYR1_RS19855 | -
rxn01255_c0: 5-O-(1-Carboxyvinyl)-3-phosphoshikimate phosphate-lyase (chorismate-forming) | 5-O--1-Carboxyvinyl-3-phosphoshikimate => Phosphate + Chorismate | cytosol | 4.2.3.5 | MSPYR1_RS15260 | -
rxn00727_c0: Chorismate pyruvate-lyase (amino-accepting) | L-Glutamine + Chorismate => Pyruvate + L-Glutamate + H+ + Anthranilate | cytosol | 4.1.3.27 | MSPYR1_RS00090 and MSPYR1_RS14495 | -
rxn00791_c0: N-(5-Phospho-D-ribosyl)anthranilate:pyrophosphate phosphoribosyl-transferase | Anthranilate + PRPP => PPi + H+ + N-5-phosphoribosyl-anthranilate | cytosol | 2.4.2.18 | - | -
rxn02508_c0: N-(5-Phospho-beta-D-ribosyl)anthranilate ketol-isomerase | N-5-phosphoribosyl-anthranilate => 1-(2-carboxyphenylamino)-1-deoxyribulose 5-phosphate | cytosol | 5.3.1.24 | - | -
rxn02507_c0: 1-(2-Carboxyphenylamino)-1-deoxy-D-ribulose-5-phosphate carboxy-lyase(cyclizing) | H+ + 1-(2-carboxyphenylamino)-1-deoxyribulose 5-phosphate => H2O + CO2 + Indoleglycerol phosphate | cytosol | 4.1.1.48 | MSPYR1_RS14485 | -
rxn01682_c0: (1S,2R)-1-C-(indol-3-yl)glycerol 3-phosphate D-glyceraldehyde-3-phosphate-lyase | Indoleglycerol phosphate <=> Glyceraldehyde3-phosphate + indol | cytosol | 4.1.2.8, 4.2.1.20 | MSPYR1_RS14480 and MSPYR1_RS14475 | -
rxn00474_c0: L-serine hydro-lyase (adding indole; L-tryptophan-forming) | L-Serine + indol => H2O + L-Tryptophan | cytosol | 4.2.1.122, 4.2.1.20 | MSPYR1_RS14480 and MSPYR1_RS14475 | -
rxn01256_c0: Chorismate pyruvatemutase | Chorismate => Prephenate | cytosol | 5.4.99.5 | MSPYR1_RS05145 | -
rxn01000_c0: prephenate hydro-lyase (decarboxylating; phenylpyruvate-forming) | H+ + Prephenate => H2O + CO2 + Phenylpyruvate | cytosol | 4.2.1.51, 4.2.1.91 | MSPYR1_RS24780 | -
rxn01270_c0: L-arogenate:2-oxoglutarate aminotransferase | Oxaloacetate + Pretyrosine <=> L-Aspartate + Prephenate | cytosol | 2.6.1.57, 2.6.1.78 | MSPYR1_RS24515 | -
rxn00726_c0: chorismate pyruvate-lyase (amino-accepting; anthranilate-forming) | NH3 + Chorismate => H2O + Pyruvate + H+ + Anthranilate | cytosol | 4.1.3.27 | MSPYR1_RS00090 and MSPYR1_RS14495 | -
rxn01740_c0: Shikimate:NADP+ 3-oxidoreductase | NADP + Shikimate <=> NADPH + H+ + 3-Dehydroshikimate | cytosol | 1.1.1.25, 1.1.1.282 | MSPYR1_RS15270 or MSPYR1_RS06445 | -
rxn01332_c0: Phosphoenolpyruvate:D-erythrose-4-phosphate C-(1-carboxyvinyl)transferase (phosphate hydrolysing, 2-carboxy-2-oxoethyl-forming) | H2O + Phosphoenolpyruvate + D-Erythrose4-phosphate => Phosphate + DAHP | cytosol | 2.5.1.54, 4.1.2.15 | MSPYR1_RS11345 and MSPYR1_RS21300 | -
rxn02212_c0: 2-Dehydro-3-deoxy-D-arabino-heptonate 7-phosphate phosphate-lyase (cyclyzing) | DAHP => Phosphate + 5-Dehydroquinate | cytosol | 4.2.3.4 | MSPYR1_RS15250 | -
rxn02213_c0: 3-Dehydroquinate hydro-lyase | 5-Dehydroquinate => H2O + 3-Dehydroshikimate | cytosol | 4.2.1.10 | MSPYR1_RS19795 | -
rxn00525_c0: L-arogenate:NAD+ oxidoreductase | NAD + Pretyrosine => NADH + CO2 + L-Tyrosine | cytosol | 1.3.1.43, 1.3.1.79 | MSPYR1_RS24420 | -